A KEGG organism pathway
Organism: Rhodococcus sp. 2G (Prokaryotes > Bacteria > Actinomycetota > Rhodococcus)
Projected from a reference pathway through KEGG orthologs, so not all of it need apply to this organism.
Only part of this genome's gene assignments is listed here. (part 1 of 2)

## Reaction sequence 1 (genes listed for only part of it)
Step 1: Palmitoyl-CoA <=> trans-Hexadec-2-enoyl-CoA. Palmitoyl-CoA + FAD <=> trans-Hexadec-2-enoyl-CoA + FADH2 (R01279, EC 1.3.8.7). Catalysed by acyl-CoA dehydrogenase: BO226_21205.
Step 2: trans-Hexadec-2-enoyl-CoA <=> (S)-3-Hydroxyhexadecanoyl-CoA. (S)-3-Hydroxyhexadecanoyl-CoA <=> trans-Hexadec-2-enoyl-CoA + H2O (R04738, EC 4.2.1.17). Catalysed by enoyl-CoA hydratase: BO226_15735.
Step 3: (S)-3-Hydroxyhexadecanoyl-CoA <=> 3-Oxopalmitoyl-CoA. Reaction R04737.
Step 4: 3-Oxopalmitoyl-CoA <=> Tetradecanoyl-CoA + Acetyl-CoA. Reaction R03991.
Step 5: Tetradecanoyl-CoA <=> trans-Tetradec-2-enoyl-CoA. Tetradecanoyl-CoA + FAD <=> trans-Tetradec-2-enoyl-CoA + FADH2 (R03990, EC 1.3.8.7). Catalysed by acyl-CoA dehydrogenase: BO226_21205.
Step 6: trans-Tetradec-2-enoyl-CoA <=> (S)-3-Hydroxytetradecanoyl-CoA. (S)-3-Hydroxytetradecanoyl-CoA <=> trans-Tetradec-2-enoyl-CoA + H2O (R04740, EC 4.2.1.17). Catalysed by enoyl-CoA hydratase: BO226_15735.
Step 7: (S)-3-Hydroxytetradecanoyl-CoA <=> 3-Oxotetradecanoyl-CoA. Reaction R04739.
Step 8: 3-Oxotetradecanoyl-CoA <=> Lauroyl-CoA + Acetyl-CoA. Reaction R03858.
Step 9: Lauroyl-CoA <=> 2-trans-Dodecenoyl-CoA. Lauroyl-CoA + FAD <=> 2-trans-Dodecenoyl-CoA + FADH2 (R03857, EC 1.3.8.7). Catalysed by acyl-CoA dehydrogenase: BO226_21205.
Step 10: 2-trans-Dodecenoyl-CoA <=> (S)-3-Hydroxydodecanoyl-CoA. (S)-3-Hydroxydodecanoyl-CoA <=> 2-trans-Dodecenoyl-CoA + H2O (R04170, EC 4.2.1.17). Catalysed by enoyl-CoA hydratase: BO226_15735.
Step 11: (S)-3-Hydroxydodecanoyl-CoA <=> 3-Oxododecanoyl-CoA. Reaction R04741.
Step 12: 3-Oxododecanoyl-CoA <=> Decanoyl-CoA + Acetyl-CoA. Reaction R04742.
Step 13: Decanoyl-CoA <=> trans-Dec-2-enoyl-CoA. Decanoyl-CoA + FAD <=> trans-Dec-2-enoyl-CoA + FADH2 (R04754, EC 1.3.8.7). Catalysed by acyl-CoA dehydrogenase: BO226_21205.
Step 14: trans-Dec-2-enoyl-CoA <=> (S)-Hydroxydecanoyl-CoA. (S)-Hydroxydecanoyl-CoA <=> trans-Dec-2-enoyl-CoA + H2O (R04744, EC 4.2.1.17). Catalysed by enoyl-CoA hydratase: BO226_15735.
Step 15: (S)-Hydroxydecanoyl-CoA <=> 3-Oxodecanoyl-CoA. Reaction R04743.
Step 16: 3-Oxodecanoyl-CoA <=> Octanoyl-CoA + Acetyl-CoA. Reaction R03778.
Step 17: Octanoyl-CoA <=> trans-Oct-2-enoyl-CoA. Octanoyl-CoA + FAD <=> trans-Oct-2-enoyl-CoA + FADH2 (R03777, EC 1.3.8.7). Catalysed by acyl-CoA dehydrogenase: BO226_21205.
Step 18: trans-Oct-2-enoyl-CoA <=> (S)-3-Hydroxyoctanoyl-CoA. (S)-3-Hydroxyoctanoyl-CoA <=> trans-Oct-2-enoyl-CoA + H2O (R04746, EC 4.2.1.17). Catalysed by enoyl-CoA hydratase: BO226_15735.
Step 19: (S)-3-Hydroxyoctanoyl-CoA <=> 3-Oxooctanoyl-CoA. Reaction R04745.
Step 20: 3-Oxooctanoyl-CoA <=> Hexanoyl-CoA + Acetyl-CoA. Reaction R04747.
Step 21: Hexanoyl-CoA <=> trans-Hex-2-enoyl-CoA. Hexanoyl-CoA + FAD <=> trans-Hex-2-enoyl-CoA + FADH2 (R04751, EC 1.3.8.7). Catalysed by acyl-CoA dehydrogenase: BO226_21205.
Step 22: trans-Hex-2-enoyl-CoA <=> (S)-Hydroxyhexanoyl-CoA. (S)-Hydroxyhexanoyl-CoA <=> trans-Hex-2-enoyl-CoA + H2O (R04749, EC 4.2.1.17). Catalysed by enoyl-CoA hydratase: BO226_15735.
Step 23: (S)-Hydroxyhexanoyl-CoA <=> 3-Oxohexanoyl-CoA. Reaction R04748.
Step 24: 3-Oxohexanoyl-CoA <=> Butanoyl-CoA + Acetyl-CoA. Acetyl-CoA + Butanoyl-CoA <=> CoA + 3-Oxohexanoyl-CoA (R01177, EC 2.3.1.9). Catalysed by acetyl-CoA C-acetyltransferase: BO226_03985, BO226_04485, BO226_18570, BO226_23625.
Step 25: Butanoyl-CoA <=> Crotonoyl-CoA. Butanoyl-CoA + FAD <=> FADH2 + Crotonoyl-CoA (R01175, EC 1.3.8.7). Catalysed by acyl-CoA dehydrogenase: BO226_21205.
Step 26: Crotonoyl-CoA <=> (S)-3-Hydroxybutanoyl-CoA. (S)-3-Hydroxybutanoyl-CoA <=> Crotonoyl-CoA + H2O (R03026, EC 4.2.1.17). Catalysed by enoyl-CoA hydratase: BO226_15735.
Step 27: (S)-3-Hydroxybutanoyl-CoA <=> Acetoacetyl-CoA. Reaction R01975.
Step 28: Acetoacetyl-CoA <=> Acetyl-CoA. 2 Acetyl-CoA <=> CoA + Acetoacetyl-CoA (R00238, EC 2.3.1.9). Catalysed by acetyl-CoA C-acetyltransferase: BO226_03985, BO226_04485, BO226_18570, BO226_23625.

## Reaction sequence 2
Step 1: alpha-D-Glucose <=> alpha-D-Glucose 6-phosphate. ATP + alpha-D-Glucose <=> ADP + alpha-D-Glucose 6-phosphate (R01786, EC 2.7.1.2). Catalysed by glucokinase: BO226_16675. Alternatively: Polyphosphate + alpha-D-Glucose <=> Polyphosphate + alpha-D-Glucose 6-phosphate (R02189, EC 2.7.1.63). Catalysed by polyphosphate glucokinase: BO226_06360.
Step 2: alpha-D-Glucose 6-phosphate <=> D-Glucose 1-phosphate. D-Glucose 1-phosphate <=> alpha-D-Glucose 6-phosphate (R00959, EC 5.4.2.2). Catalysed by phosphoglucomutase: BO226_12275.
Step 3: D-Glucose 1-phosphate <=> UDP-glucose. UTP + D-Glucose 1-phosphate <=> Diphosphate + UDP-glucose (R00289, EC 2.7.7.9). Catalysed by UTP--glucose-1-phosphate uridylyltransferase: BO226_01495.

## Reaction sequence 3 (genes listed for only part of it)
Step 1: Benzoate <=> (1R,6S)-1,6-Dihydroxycyclohexa-2,4-diene-1-carboxylate. Reaction R05621.
Step 2: (1R,6S)-1,6-Dihydroxycyclohexa-2,4-diene-1-carboxylate <=> Catechol. (1R,6S)-1,6-Dihydroxycyclohexa-2,4-diene-1-carboxylate + NAD+ <=> Catechol + NADH + CO2 + H+ (R00813, EC 1.3.1.25). Catalysed by dihydroxycyclohexadiene carboxylate dehydrogenase: benD (BO226_21075).
Step 3: New starting compound: Toluate <=> cis-1,2-Dihydroxy-4-methylcyclohexa-3,5-diene-1-carboxylate. Reaction R05290.
Step 4: cis-1,2-Dihydroxy-4-methylcyclohexa-3,5-diene-1-carboxylate <=> 4-Methylcatechol. cis-1,2-Dihydroxy-4-methylcyclohexa-3,5-diene-1-carboxylate + NAD+ <=> 4-Methylcatechol + CO2 + NADH + H+ (R05292, EC 1.3.1.67). Catalysed by dihydroxycyclohexadiene carboxylate dehydrogenase: benD.
Step 5: New starting compound: o-Toluate <=> 1,2-Dihydroxy-6-methylcyclohexa-3,5-dienecarboxylate. Reaction R05428.
Step 6: 1,2-Dihydroxy-6-methylcyclohexa-3,5-dienecarboxylate <=> 2,3-Dihydroxytoluene. 1,2-Dihydroxy-6-methylcyclohexa-3,5-dienecarboxylate + NAD+ <=> 2,3-Dihydroxytoluene + NADH + CO2 + H+ (R05314, EC 1.3.1.68). Catalysed by dihydroxycyclohexadiene carboxylate dehydrogenase: benD.
Step 7: New starting compound: m-Methylbenzoate <=> 1,6-Dihydroxy-5-methylcyclohexa-2,4-dienecarboxylate. Reaction R05665.
Step 8: 1,6-Dihydroxy-5-methylcyclohexa-2,4-dienecarboxylate <=> 2,3-Dihydroxytoluene. 1,6-Dihydroxy-5-methylcyclohexa-2,4-dienecarboxylate + NAD+ <=> 2,3-Dihydroxytoluene + CO2 + NADH + H+ (R05309, EC 1.3.1.-). Catalysed by dihydroxycyclohexadiene carboxylate dehydrogenase: benD.

## Reaction sequence 4 (genes listed for only part of it)
Step 1: UDP <=> dUDP. Reaction R02018.
Step 2: dUDP <=> dUTP. ATP + dUDP <=> ADP + dUTP (R02331, EC 2.7.4.6). Catalysed by nucleoside-diphosphate kinase: BO226_05335.
Step 3: dUTP <=> dUMP. Reaction R02100.
Step 4: dUMP <=> dTMP. 5,10-Methylenetetrahydrofolate + dUMP + NADPH + H+ <=> Tetrahydrofolate + dTMP + NADP+ (R06613, EC 2.1.1.148). Catalysed by thymidylate synthase (FAD): thyX (BO226_06015).
Step 5: dTMP <=> dTDP. ATP + dTMP <=> ADP + dTDP (R02094, EC 2.7.4.9). Catalysed by dTMP kinase: BO226_12655.
Step 6: dTDP <=> dTTP. ATP + dTDP <=> ADP + dTTP (R02093, EC 2.7.4.6). Catalysed by nucleoside-diphosphate kinase: BO226_05335.

## Reaction sequence 5 (genes listed for only part of it)
Step 1: Oxaloacetate + Acetyl-CoA <=> Citrate. Reaction R00351.
Step 2: Citrate <=> Isocitrate. Reaction R01325 then R01900 or R01324.
Step 3: Isocitrate <=> 2-Oxoglutarate. Isocitrate + NADP+ <=> Oxalosuccinate + NADPH + H+ (R01899, EC 1.1.1.42). Catalysed by isocitrate dehydrogenase: BO226_07870, BO226_13120. Then: Oxalosuccinate <=> 2-Oxoglutarate + CO2 (R00268, EC 1.1.1.42). Catalysed by isocitrate dehydrogenase: BO226_07870, BO226_13120. Alternatively: Isocitrate + NADP+ <=> 2-Oxoglutarate + CO2 + NADPH + H+ (R00267, EC 1.1.1.42). Catalysed by isocitrate dehydrogenase: BO226_07870, BO226_13120.

## Reaction sequence 6 (genes listed for only part of it)
Step 1: IMP <=> N6-(1,2-Dicarboxyethyl)-AMP. Reaction R01135.
Step 2: N6-(1,2-Dicarboxyethyl)-AMP <=> AMP. N6-(1,2-Dicarboxyethyl)-AMP <=> Fumarate + AMP (R01083, EC 4.3.2.2). Catalysed by adenylosuccinate lyase: BO226_24070.
Step 3: AMP => ADP. Reaction R00127 or R00333.
Step 4: ADP <=> ATP. ATP + NDP <=> ADP + Nucleoside triphosphate (R00331, EC 2.7.4.6). Catalysed by nucleoside-diphosphate kinase: BO226_05335.

## Reaction sequence 7 (genes listed for only part of it)
Step 1: 3-Methyl-2-oxobutanoic acid + Acetyl-CoA <=> alpha-Isopropylmalate. Reaction R01213.
Step 2: alpha-Isopropylmalate => (2R,3S)-3-Isopropylmalate. alpha-Isopropylmalate <=> 2-Isopropylmaleate + H2O (R03968, EC 4.2.1.33). Catalysed by 3-isopropylmalate/(R)-2-methylmalate dehydratase small subunit: BO226_11730. Then: (2R,3S)-3-Isopropylmalate <=> 2-Isopropylmaleate + H2O (R04001, EC 4.2.1.33). Catalysed by 3-isopropylmalate/(R)-2-methylmalate dehydratase small subunit: BO226_11730.
Step 3: (2R,3S)-3-Isopropylmalate <=> 4-Methyl-2-oxopentanoate. Reaction R04426 then R01652.

## Reaction sequence 8 (genes listed for only part of it)
Step 1: Octanoyl-[acp] <=> [Lipoyl-carrier protein E2]-N6-octanoyl-L-lysine. Octanoyl-[acp] + Lipoyl-carrier protein E2 <=> [Lipoyl-carrier protein E2]-N6-octanoyl-L-lysine + Acyl-carrier protein (R12427, EC 2.3.1.181). Catalysed by lipoyl(octanoyl) transferase: BO226_10655.
Step 2: [Lipoyl-carrier protein E2]-N6-octanoyl-L-lysine <=> Enzyme N6-(dihydrolipoyl)lysine. Reaction R12423.
Step 3: From the substrate of step 1: Octanoyl-[acp] <=> [Glycine cleavage system H]-N6-octanoyl-L-lysine. Octanoyl-[acp] + Glycine cleavage system H <=> [Glycine cleavage system H]-N6-octanoyl-L-lysine + Acyl-carrier protein (R12428, EC 2.3.1.181). Catalysed by lipoyl(octanoyl) transferase: BO226_10655.
Step 4: [Glycine cleavage system H]-N6-octanoyl-L-lysine <=> Dihydrolipoylprotein. Reaction R12424.

## Reaction sequence 9 (genes listed for only part of it)
Step 1: ADP <=> dADP. Reaction R02017.
Step 2: dADP <=> dATP. ATP + dADP <=> ADP + dATP (R01137, EC 2.7.4.6). Catalysed by nucleoside-diphosphate kinase: BO226_05335.
Step 3: New starting compound: GDP <=> dGDP. Reaction R02019.
Step 4: dGDP <=> dGTP. ATP + dGDP <=> ADP + dGTP (R01857, EC 2.7.4.6). Catalysed by nucleoside-diphosphate kinase: BO226_05335.
Step 5: New starting compound: CDP <=> dCDP. Reaction R02024.
Step 6: dCDP <=> dCTP. ATP + dCDP <=> ADP + dCTP (R02326, EC 2.7.4.6). Catalysed by nucleoside-diphosphate kinase: BO226_05335.
Step 7: New starting compound: UDP <=> dUDP. Reaction R02018.
Step 8: dUDP <=> dUTP. Reaction R02331 (BO226_05335), as in step 2 of reaction sequence 4.

## Reaction sequence 10
Step 1: Dimethylallyl diphosphate + Isopentenyl diphosphate <=> Geranyl diphosphate. Dimethylallyl diphosphate + Isopentenyl diphosphate <=> Diphosphate + Geranyl diphosphate (R01658, EC 2.5.1.1). Catalysed by geranylgeranyl diphosphate synthase, type I: BO226_10450.
Step 2: Geranyl diphosphate + Isopentenyl diphosphate <=> trans,trans-Farnesyl diphosphate. Geranyl diphosphate + Isopentenyl diphosphate <=> Diphosphate + trans,trans-Farnesyl diphosphate (R02003, EC 2.5.1.10). Catalysed by geranylgeranyl diphosphate synthase, type I: BO226_10450.
Step 3: trans,trans-Farnesyl diphosphate + Isopentenyl diphosphate <=> Geranylgeranyl diphosphate. trans,trans-Farnesyl diphosphate + Isopentenyl diphosphate <=> Diphosphate + Geranylgeranyl diphosphate (R02061, EC 2.5.1.29). Catalysed by geranylgeranyl diphosphate synthase, type I: BO226_10450.

## Reaction sequence 11 (genes listed for only part of it)
Step 1: IMP <=> Xanthosine 5'-phosphate. IMP + NAD+ + H2O <=> Xanthosine 5'-phosphate + NADH + H+ (R01130, EC 1.1.1.205). Catalysed by IMP dehydrogenase: BO226_13290.
Step 2: Xanthosine 5'-phosphate <=> GMP. Reaction R01230 or R01231.
Step 3: GMP <=> GDP. Reaction R00332.
Step 4: GDP <=> GTP. ATP + GDP <=> ADP + GTP (R00330, EC 2.7.4.6). Catalysed by nucleoside-diphosphate kinase: BO226_05335.

## Reaction sequence 12
Step 1: Starch <=> D-Glucose 1-phosphate. Starch + Orthophosphate <=> Amylose + D-Glucose 1-phosphate (R02111, EC 2.4.1.1). Catalysed by glycogen phosphorylase: BO226_04515.
Step 2: D-Glucose 1-phosphate <=> D-Glucose 6-phosphate (R08639, EC 5.4.2.2). Catalysed by phosphoglucomutase: BO226_12275.

## Further reactions
- Acetoacetyl-[acp] <=> (3R)-3-Hydroxybutanoyl-[acyl-carrier protein]. (3R)-3-Hydroxybutanoyl-[acyl-carrier protein] + NADP+ <=> Acetoacetyl-[acp] + NADPH + H+ (R04533, EC 1.1.1.100). Catalysed by 3-oxoacyl-[acyl-carrier protein] reductase: BO226_03295, BO226_03425, BO226_16610.
- 3-Oxohexanoyl-[acp] <=> (3R)-3-Hydroxyhexanoyl-[acyl-carrier protein]. (3R)-3-Hydroxyhexanoyl-[acyl-carrier protein] + NADP+ <=> 3-Oxohexanoyl-[acp] + NADPH + H+ (R04953, EC 1.1.1.100). Catalysed by 3-oxoacyl-[acyl-carrier protein] reductase: BO226_03295, BO226_03425, BO226_16610.
- 3-Oxooctanoyl-[acp] <=> (3R)-3-Hydroxyoctanoyl-[acyl-carrier protein]. (3R)-3-Hydroxyoctanoyl-[acyl-carrier protein] + NADP+ <=> 3-Oxooctanoyl-[acp] + NADPH + H+ (R04536, EC 1.1.1.100). Catalysed by 3-oxoacyl-[acyl-carrier protein] reductase: BO226_03295, BO226_03425, BO226_16610.
- 3-Oxodecanoyl-[acp] <=> (3R)-3-Hydroxydecanoyl-[acyl-carrier protein]. (3R)-3-Hydroxydecanoyl-[acyl-carrier protein] + NADP+ <=> 3-Oxodecanoyl-[acp] + NADPH (R04534, EC 1.1.1.100). Catalysed by 3-oxoacyl-[acyl-carrier protein] reductase: BO226_03295, BO226_03425, BO226_16610.
- 3-Oxododecanoyl-[acp] <=> (3R)-3-Hydroxydodecanoyl-[acyl-carrier protein]. (3R)-3-Hydroxydodecanoyl-[acyl-carrier protein] + NADP+ <=> 3-Oxododecanoyl-[acp] + NADPH + H+ (R04964, EC 1.1.1.100). Catalysed by 3-oxoacyl-[acyl-carrier protein] reductase: BO226_03295, BO226_03425, BO226_16610.
- 3-Oxotetradecanoyl-[acp] <=> (3R)-3-Hydroxytetradecanoyl-[acyl-carrier protein]. (3R)-3-Hydroxytetradecanoyl-[acyl-carrier protein] + NADP+ <=> 3-Oxotetradecanoyl-[acp] + NADPH + H+ (R04566, EC 1.1.1.100). Catalysed by 3-oxoacyl-[acyl-carrier protein] reductase: BO226_03295, BO226_03425, BO226_16610.
- 3-Oxohexadecanoyl-[acp] <=> (3R)-3-Hydroxypalmitoyl-[acyl-carrier protein]. (3R)-3-Hydroxypalmitoyl-[acyl-carrier protein] + NADP+ <=> 3-Oxohexadecanoyl-[acp] + NADPH + H+ (R04543, EC 1.1.1.100). Catalysed by 3-oxoacyl-[acyl-carrier protein] reductase: BO226_03295, BO226_03425, BO226_16610.
- Acetyl-CoA <=> Malonyl-CoA. ATP + Acetyl-CoA + HCO3- <=> ADP + Orthophosphate + Malonyl-CoA (R00742, EC 6.4.1.2). Catalysed by acetyl-CoA carboxylase biotin carboxyl carrier protein: BO226_12555.
- 3-Hydroxypropionyl-CoA <=> Propenoyl-CoA. 3-Hydroxypropionyl-CoA <=> Propenoyl-CoA + H2O (R03045, EC 4.2.1.17). Catalysed by enoyl-CoA hydratase: BO226_15735.
- (R)-Methylmalonyl-CoA <=> Succinyl-CoA (R00833, EC 5.4.99.2). Catalysed by methylmalonyl-CoA mutase: BO226_07340, BO226_07345.
- Succinate <=> Fumarate. Quinone + Succinate <=> Hydroquinone + Fumarate (R02164, EC 1.3.5.1). Catalysed by succinate dehydrogenase iron-sulfur subunit: BO226_13085.
- Fumarate <=> (S)-Malate. (S)-Malate <=> Fumarate + H2O (R01082, EC 4.2.1.2). Catalysed by fumarate hydratase, class II: aspA (BO226_02050).
- Long-chain acyl-[acyl-carrier protein] + Malonyl-[acyl-carrier protein] => Long-chain 3-oxoacyl-[acyl-carrier protein]. Long-chain acyl-[acyl-carrier protein] + Malonyl-[acyl-carrier protein] <=> Long-chain 3-oxoacyl-[acyl-carrier protein] + CO2 + Acyl-carrier protein (R13258, EC 2.3.1.293). Catalysed by meromycolic acid 3-oxoacyl-[acyl-carrier protein] synthase I: BO226_11000.
- Very-long-chain acyl-[acyl-carrier protein] + Malonyl-[acyl-carrier protein] => Very-long-chain 3-oxoacyl-[acyl-carrier protein]. Very-long-chain acyl-[acyl-carrier protein] + Malonyl-[acyl-carrier protein] <=> Very-long-chain 3-oxoacyl-[acyl-carrier protein] + CO2 + Acyl-carrier protein (R13262, EC 2.3.1.293). Catalysed by meromycolic acid 3-oxoacyl-[acyl-carrier protein] synthase I: BO226_11000.
- Ultra-long-chain mono-unsaturated acyl-[acyl-carrier protein] + Malonyl-[acyl-carrier protein] <=> Ultra-long-chain mono-unsaturated 3-oxo-fatty acyl-[acyl-carrier protein]. Ultra-long-chain mono-unsaturated acyl-[acyl-carrier protein] + Malonyl-[acyl-carrier protein] <=> Ultra-long-chain mono-unsaturated 3-oxo-fatty acyl-[acyl-carrier protein] + CO2 + Acyl-carrier protein (R13266, EC 2.3.1.293). Catalysed by meromycolic acid 3-oxoacyl-[acyl-carrier protein] synthase I: BO226_11000.
- 2-Hydroxy-2,4-pentadienoate <=> 4-Hydroxy-2-oxopentanoate. 2-Hydroxy-2,4-pentadienoate + H2O <=> 4-Hydroxy-2-oxopentanoate (R02601, EC 4.2.1.80). Catalysed by 2-keto-4-pentenoate hydratase: BO226_18665.
- 4-Hydroxy-2-oxopentanoate <=> Pyruvate + Acetaldehyde. Acetaldehyde + Pyruvate <=> 4-Hydroxy-2-oxopentanoate (R00750, EC 4.1.3.39). Catalysed by 4-hydroxy 2-oxovalerate aldolase: BO226_21825.
- Acetaldehyde <=> Acetyl-CoA. Acetaldehyde + CoA + NAD+ <=> Acetyl-CoA + NADH + H+ (R00228, EC 1.2.1.10). Catalysed by acetaldehyde dehydrogenase: BO226_18660.
- Phosphoenolpyruvate <=> Oxaloacetate. Orthophosphate + Oxaloacetate <=> H2O + Phosphoenolpyruvate + CO2 (R00345, EC 4.1.1.31). Catalysed by phosphoenolpyruvate carboxylase: BO226_07070.
- 2-Oxoglutarate <=> L-Glutamate. L-Glutamate + NADP+ + H2O <=> 2-Oxoglutarate + Ammonia + NADPH + H+ (R00248, EC 1.4.1.13). Catalysed by glutamate synthase (NADPH) small chain: gltD (BO226_20480).
- Cobalt-precorrin 8 <=> Cobyrinate (R05814, EC 5.4.99.60). Catalysed by precorrin-8X/cobalt-precorrin-8 methylmutase: cobH (BO226_15410).
- 5-Phosphoribosylamine <=> 5'-Phosphoribosylglycinamide. ATP + 5-Phosphoribosylamine + Glycine <=> ADP + Orthophosphate + 5'-Phosphoribosylglycinamide (R04144, EC 6.3.4.13). Catalysed by phosphoribosylamine---glycine ligase: BO226_24045.
- 1-(5'-Phosphoribosyl)-5-amino-4-(N-succinocarboxamide)-imidazole <=> 1-(5'-Phosphoribosyl)-5-amino-4-imidazolecarboxamide. 1-(5'-Phosphoribosyl)-5-amino-4-(N-succinocarboxamide)-imidazole <=> Fumarate + 1-(5'-Phosphoribosyl)-5-amino-4-imidazolecarboxamide (R04559, EC 4.3.2.2). Catalysed by adenylosuccinate lyase: BO226_24070.
- 3-Methyl-2-oxobutanoic acid <=> L-Valine. L-Valine + 2-Oxoglutarate <=> 3-Methyl-2-oxobutanoic acid + L-Glutamate (R01214, EC 2.6.1.42). Catalysed by branched-chain amino acid aminotransferase: BO226_10635, BO226_25610.
- (S)-3-Methyl-2-oxopentanoic acid <=> L-Isoleucine. L-Isoleucine + 2-Oxoglutarate <=> (S)-3-Methyl-2-oxopentanoic acid + L-Glutamate (R02199, EC 2.6.1.42). Catalysed by branched-chain amino acid aminotransferase: BO226_10635, BO226_25610.
- 3-Phospho-D-glycerate <=> 2-Phospho-D-glycerate. 2-Phospho-D-glycerate <=> 3-Phospho-D-glycerate (R01518, EC 5.4.2.11). Catalysed by 2,3-bisphosphoglycerate-dependent phosphoglycerate mutase: BO226_14460.
- (1R,6R)-6-Hydroxy-2-succinylcyclohexa-2,4-diene-1-carboxylate <=> 2-Succinylbenzoate. 2-Succinylbenzoate + H2O <=> (1R,6R)-6-Hydroxy-2-succinylcyclohexa-2,4-diene-1-carboxylate (R04031, EC 4.2.1.113). Catalysed by o-succinylbenzoate synthase: BO226_14215.
- 2-Succinylbenzoate <=> 2-Succinylbenzoyl-CoA. ATP + 2-Succinylbenzoate + CoA <=> AMP + Diphosphate + 2-Succinylbenzoyl-CoA (R04030, EC 6.2.1.26). Catalysed by o-succinylbenzoate---CoA ligase: BO226_14260.
- L-2-Aminoadipate 6-semialdehyde <=> L-2-Aminoadipate (R13037). Catalysed by L-aminoadipate-semialdehyde dehydrogenase: BO226_12915.
- Precorrin 8X <=> Hydrogenobyrinate (R05177, EC 5.4.99.61). Catalysed by precorrin-8X/cobalt-precorrin-8 methylmutase: cobH.
- Phosphoribosyl-AMP <=> 5-(5-Phospho-D-ribosylaminoformimino)-1-(5-phosphoribosyl)-imidazole-4-carboxamide. Phosphoribosyl-AMP + H2O <=> 5-(5-Phospho-D-ribosylaminoformimino)-1-(5-phosphoribosyl)-imidazole-4-carboxamide (R04037, EC 3.5.4.19). Catalysed by phosphoribosyl-AMP cyclohydrolase: BO226_09980.
- D-Glucono-1,5-lactone 6-phosphate <=> 6-Phospho-D-gluconate. D-Glucono-1,5-lactone 6-phosphate + H2O <=> 6-Phospho-D-gluconate (R02035, EC 3.1.1.31). Catalysed by 6-phosphogluconolactonase: BO226_07105.
- 3-Ketoglutaryl-[acp] methyl ester <=> 3-Hydroxyglutaryl-[acp] methyl ester. 3-Ketoglutaryl-[acp] methyl ester + NADPH + H+ <=> 3-Hydroxyglutaryl-[acp] methyl ester + NADP+ (R10116, EC 1.1.1.100). Catalysed by 3-oxoacyl-[acyl-carrier protein] reductase: BO226_03295, BO226_03425, BO226_16610.
- 3-Ketopimeloyl-[acp] methyl ester <=> 3-Hydroxypimeloyl-[acp] methyl ester. 3-Ketopimeloyl-[acp] methyl ester + NADPH + H+ <=> 3-Hydroxypimeloyl-[acp] methyl ester + NADP+ (R10120, EC 1.1.1.100). Catalysed by 3-oxoacyl-[acyl-carrier protein] reductase: BO226_03295, BO226_03425, BO226_16610.
- 1-Deoxy-D-xylulose 5-phosphate + Iminoglycine + Thiocarboxy-[sulfur-carrier protein] <=> 2-[(2R,5Z)-2-Carboxy-4-methylthiazol-5(2H)-ylidene]ethyl phosphate. 1-Deoxy-D-xylulose 5-phosphate + Iminoglycine + Thiocarboxy-[sulfur-carrier protein] <=> 2-[(2R,5Z)-2-Carboxy-4-methylthiazol-5(2H)-ylidene]ethyl phosphate + Sulfur-carrier protein + 2 H2O (R10247, EC 2.8.1.10). Catalysed by thiazole synthase: thiG (BO226_15115).
- N-Succinyl-2-L-amino-6-oxoheptanedioate <=> N-Succinyl-LL-2,6-diaminoheptanedioate. N-Succinyl-LL-2,6-diaminoheptanedioate + 2-Oxoglutarate <=> N-Succinyl-2-L-amino-6-oxoheptanedioate + L-Glutamate (R04475, EC 2.6.1.17). Catalysed by acetylornithine/N-succinyldiaminopimelate aminotransferase: BO226_09480; N-succinyldiaminopimelate aminotransferase: BO226_00355.
- L-Cystathionine <=> L-Homocysteine. L-Cystathionine + H2O <=> L-Homocysteine + Ammonia + Pyruvate (R01286, EC 4.4.1.13). Catalysed by cysteine-S-conjugate beta-lyase: BO226_16405.
- L-Homocysteine <=> L-Methionine. 5-Methyltetrahydropteroyltri-L-glutamate + L-Homocysteine <=> Tetrahydropteroyltri-L-glutamate + L-Methionine (R04405, EC 2.1.1.14). Catalysed by 5-methyltetrahydropteroyltriglutamate--homocysteine methyltransferase: BO226_15355.
- Adenosyl cobinamide <=> Adenosyl cobinamide phosphate. Adenosyl cobinamide + ATP <=> Adenosyl cobinamide phosphate + ADP (R05221, EC 2.7.1.156). Catalysed by adenosylcobinamide kinase / adenosylcobinamide-phosphate guanylyltransferase: BO226_15185.
- Adenosyl cobinamide <=> Adenosyl cobinamide phosphate. Adenosyl cobinamide + GTP <=> Adenosyl cobinamide phosphate + GDP (R06558, EC 2.7.1.156). Catalysed by adenosylcobinamide kinase / adenosylcobinamide-phosphate guanylyltransferase: BO226_15185.
- Adenosyl cobinamide phosphate <=> Adenosine-GDP-cobinamide. Adenosyl cobinamide phosphate + GTP <=> Adenosine-GDP-cobinamide + Diphosphate (R05222, EC 2.7.7.62). Catalysed by adenosylcobinamide kinase / adenosylcobinamide-phosphate guanylyltransferase: BO226_15185.
- 5-Carboxy-2-pentenoyl-CoA <=> (3S)-3-Hydroxyadipyl-CoA. 5-Carboxy-2-pentenoyl-CoA + H2O <=> (3S)-3-Hydroxyadipyl-CoA (R06942, EC 4.2.1.17). Catalysed by enoyl-CoA hydratase: BO226_15735.

The pathway described above: Metabolic pathways - Rhodococcus sp. 2G
KEGG pathway rhzg01100
Class: Pathway map
